A KEGG organism pathway
Organism: Klebsiella ornithinolytica B6 (Prokaryotes > Bacteria > Enterobacteria > Klebsiella)
The steps and any description are KEGG's general ones. This genome's genes are matched to them by orthology.

Reaction sequence 1
Step 1: L-Glutamate => L-Glutamyl-tRNA(Glu). tRNA(Glu) + L-Glutamate + ATP <=> L-Glutamyl-tRNA(Glu) + Diphosphate + AMP (R05578, EC 6.1.1.17). Catalysed by glutamyl-tRNA synthetase: gltX (RORB6_00720).
Step 2: L-Glutamyl-tRNA(Glu) => (S)-4-Amino-5-oxopentanoate. L-Glutamyl-tRNA(Glu) + NADPH + H+ <=> (S)-4-Amino-5-oxopentanoate + tRNA(Glu) + NADP+ (R04109, EC 1.2.1.70). Catalysed by glutamyl-tRNA reductase: hemA (RORB6_03780).
Step 3: (S)-4-Amino-5-oxopentanoate => 5-Aminolevulinate. 5-Aminolevulinate <=> (S)-4-Amino-5-oxopentanoate (R02272, EC 5.4.3.8). Catalysed by glutamate-1-semialdehyde 2,1-aminomutase: RORB6_14330.
Step 4: 5-Aminolevulinate => Porphobilinogen. 2 5-Aminolevulinate <=> Porphobilinogen + 2 H2O (R00036, EC 4.2.1.24). Catalysed by porphobilinogen synthase: RORB6_13670.
Step 5: Porphobilinogen => Hydroxymethylbilane. 4 Porphobilinogen + H2O <=> Hydroxymethylbilane + 4 Ammonia (R00084, EC 2.5.1.61). Catalysed by hydroxymethylbilane synthase: hemC (RORB6_17870).
Step 6: Hydroxymethylbilane => Uroporphyrinogen III. Hydroxymethylbilane <=> Uroporphyrinogen III + H2O (R03165, EC 4.2.1.75). Catalysed by uroporphyrinogen-III synthase: hemD (RORB6_17875).
Step 7: Uroporphyrinogen III => Coproporphyrinogen III. Uroporphyrinogen III <=> Coproporphyrinogen III + 4 CO2 (R03197, EC 4.1.1.37). Catalysed by uroporphyrinogen decarboxylase: RORB6_17530.
Step 8: Coproporphyrinogen III => Protoporphyrinogen IX. Coproporphyrinogen III + Oxygen <=> Protoporphyrinogen IX + 2 CO2 + 2 H2O (R03220, EC 1.3.3.3). Catalysed by coproporphyrinogen III oxidase: RORB6_00590. Alternatively: Coproporphyrinogen III + 2 S-Adenosyl-L-methionine <=> Protoporphyrinogen IX + 2 CO2 + 2 L-Methionine + 2 5'-Deoxyadenosine (R06895, EC 1.3.98.3). Catalysed by oxygen-independent coproporphyrinogen III oxidase: RORB6_18460.
Step 9: Protoporphyrinogen IX => Protoporphyrin. Protoporphyrinogen IX + 3 Quinone <=> Protoporphyrin + 3 Hydroquinone (R09489, EC 1.3.5.3). Catalysed by menaquinone-dependent protoporphyrinogen oxidase: hemG (RORB6_17660).
Step 10: Protoporphyrin => Heme. Protoporphyrin + Fe2+ <=> Heme + 2 H+ (R00310, EC 4.98.1.1). Catalysed by protoporphyrin/coproporphyrin ferrochelatase: hemH (RORB6_12940).

Reaction sequence 2
Step 1: Cob(II)yrinate a,c diamide => Adenosyl cobyrinate a,c diamide. 2 ATP + 2 Cob(II)yrinate a,c diamide + [Reduced NADPH---hemoprotein reductase] <=> 2 Triphosphate + 2 Adenosyl cobyrinate a,c diamide + [Oxidized NADPH---hemoprotein reductase] (R12184, EC 2.5.1.17). Catalysed by cob(I)alamin adenosyltransferase: RORB6_08320.
Step 2: Adenosyl cobyrinate a,c diamide => Adenosyl cobyrinate hexaamide. Adenosyl cobyrinate a,c diamide + 4 L-Glutamine + 4 ATP + 4 H2O <=> Adenosyl cobyrinate hexaamide + 4 L-Glutamate + 4 Orthophosphate + 4 ADP (R05225, EC 6.3.5.10). Catalysed by adenosylcobyric acid synthase: RORB6_23450.
Step 3: Adenosyl cobyrinate hexaamide => Adenosyl cobinamide. ATP + Adenosyl cobyrinate hexaamide + (R)-1-Aminopropan-2-ol <=> ADP + Orthophosphate + Adenosyl cobinamide (R07302, EC 6.3.1.10). Catalysed by adenosylcobinamide-phosphate synthase: RORB6_23445.
Step 4: Adenosyl cobinamide => Adenosyl cobinamide phosphate. Adenosyl cobinamide + ATP <=> Adenosyl cobinamide phosphate + ADP (R05221, EC 2.7.1.156). Catalysed by adenosylcobinamide kinase / adenosylcobinamide-phosphate guanylyltransferase: cobU (RORB6_23455). Alternatively: Adenosyl cobinamide + GTP <=> Adenosyl cobinamide phosphate + GDP (R06558, EC 2.7.1.156). Catalysed by adenosylcobinamide kinase / adenosylcobinamide-phosphate guanylyltransferase: cobU.
Alternative to steps 3-4: Adenosyl cobyrinate hexaamide => Adenosyl cobinamide phosphate. Adenosyl cobyrinate hexaamide + D-1-Aminopropan-2-ol O-phosphate + ATP <=> Adenosyl cobinamide phosphate + ADP + Orthophosphate (R06529, EC 6.3.1.10). Catalysed by adenosylcobinamide-phosphate synthase: RORB6_23445.
Step 5: Adenosyl cobinamide phosphate => Adenosine-GDP-cobinamide. Adenosyl cobinamide phosphate + GTP <=> Adenosine-GDP-cobinamide + Diphosphate (R05222, EC 2.7.7.62). Catalysed by adenosylcobinamide kinase / adenosylcobinamide-phosphate guanylyltransferase: cobU.
Step 6: New starting compound: Dimethylbenzimidazole => N1-(5-Phospho-alpha-D-ribosyl)-5,6-dimethylbenzimidazole. Nicotinate D-ribonucleotide + Dimethylbenzimidazole <=> Nicotinate + N1-(5-Phospho-alpha-D-ribosyl)-5,6-dimethylbenzimidazole + H+ (R04148, EC 2.4.2.21). Catalysed by nicotinate-nucleotide--dimethylbenzimidazole phosphoribosyltransferase: cobT (RORB6_02270).
Step 7: N1-(5-Phospho-alpha-D-ribosyl)-5,6-dimethylbenzimidazole => alpha-Ribazole. N1-(5-Phospho-alpha-D-ribosyl)-5,6-dimethylbenzimidazole + H2O <=> alpha-Ribazole + Orthophosphate (R04594, EC 3.1.3.73). Catalysed by alpha-ribazole phosphatase: RORB6_11715.
Step 8: Adenosine-GDP-cobinamide + alpha-Ribazole => Cobamide coenzyme. Cobamide coenzyme + GMP <=> Adenosine-GDP-cobinamide + alpha-Ribazole (R05223, EC 2.7.8.26). Catalysed by adenosylcobinamide-GDP ribazoletransferase: cobS (RORB6_23460).

Reaction sequence 3
Step 1: L-Glutamyl-tRNA(Glu) => (S)-4-Amino-5-oxopentanoate. Reaction R04109 (hemA), as in step 2 of reaction sequence 1.
Step 2: (S)-4-Amino-5-oxopentanoate => 5-Aminolevulinate. Reaction R02272 (RORB6_14330), as in step 3 of reaction sequence 1.
Step 3: 5-Aminolevulinate => Porphobilinogen. Reaction R00036 (RORB6_13670), as in step 4 of reaction sequence 1.
Step 4: Porphobilinogen => Hydroxymethylbilane. Reaction R00084 (hemC), as in step 5 of reaction sequence 1.
Step 5: Hydroxymethylbilane => Uroporphyrinogen III. Reaction R03165 (hemD), as in step 6 of reaction sequence 1.
Step 6: Uroporphyrinogen III => Precorrin 2. 2 S-Adenosyl-L-methionine + Uroporphyrinogen III <=> 2 S-Adenosyl-L-homocysteine + Precorrin 2 (R03194, EC 2.1.1.107). Catalysed by uroporphyrin-III C-methyltransferase / precorrin-2 dehydrogenase / sirohydrochlorin ferrochelatase: cysG (RORB6_20660), RORB6_23730; uroporphyrin-III C-methyltransferase: RORB6_17880.
Step 7: Precorrin 2 => Sirohydrochlorin. Precorrin 2 + NAD+ <=> Sirohydrochlorin + NADH + H+ (R03947, EC 1.3.1.76). Catalysed by uroporphyrin-III C-methyltransferase / precorrin-2 dehydrogenase / sirohydrochlorin ferrochelatase: cysG, RORB6_23730.
Step 8: Sirohydrochlorin => Siroheme. Siroheme + 2 H+ <=> Fe2+ + Sirohydrochlorin (R02864, EC 4.99.1.4). Catalysed by uroporphyrin-III C-methyltransferase / precorrin-2 dehydrogenase / sirohydrochlorin ferrochelatase: cysG, RORB6_23730.

Further reactions
Coproporphyrin III => Fe-coproporphyrin III. Fe-coproporphyrin III + 2 H+ <=> Coproporphyrin III + Fe2+ (R11329, EC 4.99.1.9). Catalysed by protoporphyrin/coproporphyrin ferrochelatase: hemH.
Cob(I)yrinate a,c diamide => Adenosyl cobyrinate a,c diamide. Cob(I)yrinate a,c diamide + ATP <=> Adenosyl cobyrinate a,c diamide + Triphosphate (R05220, EC 2.5.1.17). Catalysed by cob(I)alamin adenosyltransferase: RORB6_08320.
Uroporphyrinogen I => Coproporphyrinogen I. Uroporphyrinogen I <=> Coproporphyrinogen I + 4 CO2 (R04972, EC 4.1.1.37). Catalysed by uroporphyrinogen decarboxylase: RORB6_17530.
Fe2+ => Fe3+. Oxygen + 4 Fe2+ + 4 H+ <=> 4 Fe3+ + 2 H2O (R00078, EC 1.16.3.1). Catalysed by bacterioferritin: RORB6_20825.
Heme => Heme O. Heme + H2O + trans,trans-Farnesyl diphosphate <=> Heme O + Diphosphate (R07411, EC 2.5.1.141). Catalysed by heme o synthase: RORB6_13275.
Cob(I)alamin => Cobamide coenzyme. ATP + Cob(I)alamin <=> Triphosphate + Cobamide coenzyme (R01492, EC 2.5.1.17). Catalysed by cob(I)alamin adenosyltransferase: RORB6_08320.
L-Threonine O-3-phosphate => D-1-Aminopropan-2-ol O-phosphate. L-Threonine O-3-phosphate <=> D-1-Aminopropan-2-ol O-phosphate + CO2 (R06530, EC 4.1.1.81). Catalysed by threonine-phosphate decarboxylase: RORB6_23440.
Cobinamide => Adenosyl cobinamide. ATP + Cobinamide <=> Triphosphate + Adenosyl cobinamide (R07268, EC 2.5.1.17). Catalysed by cob(I)alamin adenosyltransferase: RORB6_08320.

Compounds on the reference map, across all species
L-Glutamate; Heme; Glycine; L-Threonine; Cobamide coenzyme; 5-Aminolevulinate; Bilirubin; Biliverdin; Cytochrome c; Cob(II)alamin; Siroheme; Cob(I)alamin; Porphobilinogen; Aquacob(III)alamin; Hydroxymethylbilane; Uroporphyrinogen III; Protoporphyrinogen IX; Hemoglobin; Chlorophyllide; Protoporphyrin; Precorrin 2; Uroporphyrin III; 4,5-Dioxopentanoate; Cyanocobalamin; Protochlorophyllide; L-Glutamyl-tRNA(Glu); Transferrin[Fe(II)]2; Dimethylbenzimidazole; Transferrin[Fe(III)]2; (R)-1-Aminopropan-2-ol; Coproporphyrinogen III; Aminoimidazole ribotide; Magnesium protoporphyrin; (S)-4-Amino-5-oxopentanoate; D-1-Aminopropan-2-ol O-phosphate; Magnesium protoporphyrin monomethyl ester; N1-(5-Phospho-alpha-D-ribosyl)-5,6-dimethylbenzimidazole; Chlorophyll a; Chlorophyll b; Uroporphyrinogen I; Uroporphyrin I; Coproporphyrinogen I; Coproporphyrin I; Coproporphyrin III; Precorrin 3A; Cobyrinate; Cobinamide; alpha-Ribazole; Coenzyme F430; Sirohydrochlorin; Apoferritin; Apotransferrin; Oxyhemoglobin; Myoglobin; Cytochrome a; Catalase; Peroxidase; (3Z)-Phycocyanobilin; Bilirubin beta-diglucuronide; L-Urobilinogen; I-Urobilinogen; D-Urobilinogen; L-Urobilin; Urobilin; D-Urobilin; Pheophytin a; Bacteriopheophytin; (3Z)-Phycoerythrobilin; (3Z)-Phytochromobilin; Precorrin 6Y; Precorrin 6X; Hydrogenobyrinate; Precorrin 3B; Precorrin 4; Precorrin 8X; Precorrin 5; Hydrogenobyrinate a,c diamide; Cob(II)yrinate a,c diamide; Cob(I)yrinate a,c diamide; Adenosyl cobyrinate a,c diamide; Adenosyl cobyrinate hexaamide; Adenosyl cobinamide; Adenosyl cobinamide phosphate; Adenosine-GDP-cobinamide; Bacteriochlorophyll a; Bacteriochlorophyll b; Cobalt-sirohydrochlorin; Cobalt-precorrin 4; Cobalt-precorrin 6; Cobalt-dihydro-precorrin 6; Cobalt-precorrin 8; 15,16-Dihydrobiliverdin; 13(1)-Hydroxy-magnesium-protoporphyrin IX 13-monomethyl ester; 13(1)-Oxo-magnesium-protoporphyrin IX 13-monomethyl ester; Divinylprotochlorophyllide; Divinyl chlorophyllide a; Divinylchlorophyll a; Zn-Bacteriochlorophyll a; L-Threonine O-3-phosphate; Fe2+; Fe3+; Heme A; Heme O; Cobalt-precorrin 5A; Cobalt-precorrin 5B; Cobalt-precorrin 7; 7(1)-Hydroxychlorophyllide a; Chlorophyllide b; Cobalt-factor III; Pheophorbide a; Red chlorophyll catabolite; Pyropheophorbide a; Primary fluorescent chlorophyll catabolite; 7(1)-Hydroxychlorophyll a; 3-Vinylbacteriochlorophyllide a; 3-Hydroxyethylbacteriochlorophyllide a; 3-Hydroxyethylchlorophyllide a; Bacteriochlorophyllide a; Bacteriochlorophyllide b; 8-Ethyl-12-methyl-3-vinylbacteriochlorophyllide d; Bacteriochlorophyllide d; Bacteriochlorophyllide c; Bacteriochlorophyll d; Bacteriochlorophyll c; Ferritin; 5-Oxo-delta-bilirubin; Geranylgeranyl bacteriochlorophyllide a; Fe-coproporphyrin III; 8,12-Diethyl-3-vinylbacteriochlorophyllide d; 12-Ethyl-8-propyl-3-vinylbacteriochlorophyllide d; 12-Ethyl-8-isobutyl-3-vinylbacteriochlorophyllide d; 8-Ethyl-12-methylbacteriochlorophyllide d; 8,12-Diethylbacteriochlorophyllide d; 12-Ethyl-8-propylbacteriochlorophyllide d; 12-Ethyl-8-isobutylbacteriochlorophyllide d; Geranylgeranyl bacteriochlorophyllide b; Nickel-sirohydrochlorin; Nickel-sirohydrochlorin a,c-diamide; 15,17(3)-Seco-F430-17(3)-acid; Bacteriochlorophyllide e; Biliverdin-IX-delta; Biliverdin-IX-beta; 5-Hydroxybenzimidazole; 12,18-Didecarboxysiroheme; Dihydro-heme d1; Heme d1; 5-Methoxybenzimidazole; 5-Methoxy-6-methylbenzimidazole

Name of this pathway: Porphyrin metabolism - Klebsiella ornithinolytica B6
KEGG pathway ror00860
Class: Metabolism > Metabolism of cofactors and vitamins

Porphyrins are a group of chemical compounds with the backbone ring structure consisting of four linked pyrrole units. Metal complexes of porphyrins, as well as those of corrinoids with the one-carbon shorter ring structure, play important biological roles. They include iron-containing heme, magnesium-containing chlorophyll, nickel-containing coenzyme F430 and cobalt-containing cobamide (such as vitamin B12 coenzyme) as shown in this map.

Modules complete in this genome
Heme biosynthesis, plants and bacteria, glutamate => heme (M00121)
Cobalamin biosynthesis, cobyrinate a,c-diamide => cobalamin (M00122)
Siroheme biosynthesis, glutamyl-tRNA => siroheme (M00846)

Related pathways
Purine metabolism; Alanine, aspartate and glutamate metabolism; Glycine, serine and threonine metabolism; Riboflavin metabolism
